Methylglyoxal Metabolism in an organism or community that the file does not name
Subsystem of SRR9275469.asm1 (Gibbons-Lab/2021_microbiome_course_data), a genome-scale metabolic model of an organism or community that the file does not name. It holds 7 reactions and 8 genes.
The model file names no subsystems; reactions are grouped by the subsystem or pathway that their identifiers have in BiGG, VMH, KEGG or MetaCyc, so a group may be only a fragment of its pathway.

1. Aminoacetone:oxygen oxidoreductase(deaminating)(flavin-containing), EC 1.4.3.21, 1.4.3.4, 1.4.3.6
   Aminoacetone + H2O + O2 -> Hydrogen peroxide + Methylglyoxal + Ammonium  (cytosol)
   Rhea 28186, 28187; KEGG R02529; MetaNetX MNXR95149

2. Aldose reductase (methylglyoxal), EC 1.1.1.-
   H+ + Methylglyoxal + Nicotinamide adenine dinucleotide phosphate - reduced -> Acetol cytosol + Nicotinamide adenine dinucleotide phosphate  (cytosol)
   Genes: k141_163_19 or k141_58_106 or k141_76_62
   Rhea 27986, 27987; KEGG R02528; MetaNetX MNXR95788

3. D-Lactaldehyde:NAD+ 1-oxidoreductase, EC 1.1.1.78, 1.1.1.79
   H+ + Methylglyoxal + Nicotinamide adenine dinucleotide - reduced -> D-Lactaldehyde + Nicotinamide adenine dinucleotide  (cytosol)
   Genes: k141_76_62
   Rhea 24528, 24529; KEGG R02527; MetaNetX MNXR101008

4. Lacaldehyde reductase (R-propane-1,2-diol forming), EC 1.1.1.77
   H+ + D-Lactaldehyde + Nicotinamide adenine dinucleotide - reduced <-> (R)-Propane-1,2-diol + Nicotinamide adenine dinucleotide  (cytosol)
   Genes: k141_76_41
   Rhea 23872, 23873; KEGG R03080; MetaNetX MNXR95713

5. Lactoylglutathione lyase, EC 4.4.1.5
   Reduced glutathione + Methylglyoxal -> (R)-S-Lactoylglutathione  (cytosol)
   Genes: k141_161_15
   Rhea 19069, 19070; KEGG R02530; MetaNetX MNXR100355

6. Hydroxyacylglutathione hydrolase, EC 3.1.2.6
   H2O + (R)-S-Lactoylglutathione -> Reduced glutathione + H+ + D-Lactate  (cytosol)
   Genes: k141_52_32
   Rhea 25245, 25246; KEGG R01736; MetaNetX MNXR100353

7. Methylglyoxal synthase, EC 4.2.3.3
   Dihydroxyacetone phosphate -> Methylglyoxal + Phosphate  (cytosol)
   Genes: k141_143_215 or k141_63_24 (can also be spontaneous)
   Rhea 17937, 17938; KEGG R01016; MetaNetX MNXR101551